Fatty acid elongation in an organism or community that the file does not name
Subsystem of Ochrobactrum_A_rhizosphaerae_MAG_01__testmultiplegenomes.RAST.fbamodel (TheMEMOLab/SalmonMicrobialGenomeAtlas_SMGA), a genome-scale metabolic model of an organism or community that the file does not name. It holds 14 reactions and 9 genes.
The model file names no subsystems; reactions are grouped by the subsystem or pathway that their identifiers have in BiGG, VMH, KEGG or MetaCyc, so a group may be only a fragment of its pathway.

1. (S)-3-Hydroxyhexadecanoyl-CoA hydro-lyase (rxn03240_c0), EC 4.2.1.17, 4.2.1.74
   (S)-3-Hydroxyhexadecanoyl-CoA <=> H2O + (2E)-Hexadecenoyl-CoA  (cytosol_0)
   Genes: (Ochrobactrum_A_rhizosphaerae_MAG_01__testmultiplegenomes.RAST.CDS.2731 or Ochrobactrum_A_rhizosphaerae_MAG_01__testmultiplegenomes.RAST.CDS.1270 or Ochrobactrum_A_rhizosphaerae_MAG_01__testmultiplegenomes.RAST.CDS.2734 or Ochrobactrum_A_rhizosphaerae_MAG_01__testmultiplegenomes.RAST.CDS.3306) or Ochrobactrum_A_rhizosphaerae_MAG_01__testmultiplegenomes.RAST.CDS.2319

2. (S)-Hydroxyhexanoyl-CoA:NAD+ oxidoreductase (rxn03249_c0), EC 1.1.1.211, 1.1.1.35
   NAD + (S)-Hydroxyhexanoyl-CoA <=> NADH + H+ + 3-Oxohexanoyl-CoA  (cytosol_0)
   Genes: Ochrobactrum_A_rhizosphaerae_MAG_01__testmultiplegenomes.RAST.CDS.2731

3. butanoyl CoA acetyl CoA C butanoyltransferase (rxn00874_c0), EC 2.3.1.16, 2.3.1.9
   Acetyl-CoA + Butyryl-CoA <=> CoA + 3-Oxohexanoyl-CoA  (cytosol_0)
   Genes: Ochrobactrum_A_rhizosphaerae_MAG_01__testmultiplegenomes.RAST.CDS.1923 or (Ochrobactrum_A_rhizosphaerae_MAG_01__testmultiplegenomes.RAST.CDS.762 or Ochrobactrum_A_rhizosphaerae_MAG_01__testmultiplegenomes.RAST.CDS.2730 or Ochrobactrum_A_rhizosphaerae_MAG_01__testmultiplegenomes.RAST.CDS.1923)

4. (S)-Hydroxyhexanoyl-CoA hydro-lyase (rxn03250_c0), EC 4.2.1.-, 4.2.1.17, 4.2.1.74
   (S)-Hydroxyhexanoyl-CoA <=> H2O + (2E)-Hexenoyl-CoA  (cytosol_0)
   Genes: Ochrobactrum_A_rhizosphaerae_MAG_01__testmultiplegenomes.RAST.CDS.2319 or (Ochrobactrum_A_rhizosphaerae_MAG_01__testmultiplegenomes.RAST.CDS.3306 or Ochrobactrum_A_rhizosphaerae_MAG_01__testmultiplegenomes.RAST.CDS.2734 or Ochrobactrum_A_rhizosphaerae_MAG_01__testmultiplegenomes.RAST.CDS.1270 or Ochrobactrum_A_rhizosphaerae_MAG_01__testmultiplegenomes.RAST.CDS.2731)

5. Hexanoyl-CoA:acetyl-CoA C-acyltransferase (rxn03248_c0), EC 2.3.1.16
   Acetyl-CoA + Hexanoyl-CoA <=> CoA + 3-Oxooctanoyl-CoA  (cytosol_0)
   Genes: Ochrobactrum_A_rhizosphaerae_MAG_01__testmultiplegenomes.RAST.CDS.1923

6. (S)-Hydroxydecanoyl-CoA hydro-lyase (rxn03245_c0), EC 4.2.1.17, 4.2.1.74
   (S)-Hydroxydecanoyl-CoA <=> H2O + (2E)-Decenoyl-CoA  (cytosol_0)
   Genes: (Ochrobactrum_A_rhizosphaerae_MAG_01__testmultiplegenomes.RAST.CDS.2734 or Ochrobactrum_A_rhizosphaerae_MAG_01__testmultiplegenomes.RAST.CDS.1270 or Ochrobactrum_A_rhizosphaerae_MAG_01__testmultiplegenomes.RAST.CDS.3306 or Ochrobactrum_A_rhizosphaerae_MAG_01__testmultiplegenomes.RAST.CDS.2731) or Ochrobactrum_A_rhizosphaerae_MAG_01__testmultiplegenomes.RAST.CDS.2319

7. (S)-3-Hydroxydodecanoyl-CoA hydro-lyase (rxn02911_c0), EC 4.2.1.17, 4.2.1.74
   (S)-3-Hydroxydodecanoyl-CoA <=> H2O + (2E)-Dodecenoyl-CoA  (cytosol_0)
   Genes: (Ochrobactrum_A_rhizosphaerae_MAG_01__testmultiplegenomes.RAST.CDS.1270 or Ochrobactrum_A_rhizosphaerae_MAG_01__testmultiplegenomes.RAST.CDS.2734 or Ochrobactrum_A_rhizosphaerae_MAG_01__testmultiplegenomes.RAST.CDS.3306 or Ochrobactrum_A_rhizosphaerae_MAG_01__testmultiplegenomes.RAST.CDS.2731) or Ochrobactrum_A_rhizosphaerae_MAG_01__testmultiplegenomes.RAST.CDS.2319

8. Octanoyl-CoA:acetyl-CoA C-acyltransferase (rxn02680_c0), EC 2.3.1.16
   Acetyl-CoA + Octanoyl-CoA <=> CoA + 3-Oxodecanoyl-CoA  (cytosol_0)
   Genes: Ochrobactrum_A_rhizosphaerae_MAG_01__testmultiplegenomes.RAST.CDS.1923 or Ochrobactrum_A_rhizosphaerae_MAG_01__testmultiplegenomes.RAST.CDS.1923

9. myristoyl-CoA:acetylCoA C-myristoyltransferase (rxn02804_c0), EC 2.3.1.155, 2.3.1.16
   Acetyl-CoA + Myristoyl-CoA <=> CoA + 3-Oxopalmitoyl-CoA  (cytosol_0)
   Genes: Ochrobactrum_A_rhizosphaerae_MAG_01__testmultiplegenomes.RAST.CDS.1923

10. (S)-Hydroxyoctanoyl-CoA hydro-lyase (rxn03247_c0), EC 4.2.1.17, 4.2.1.74
   (S)-Hydroxyoctanoyl-CoA <=> H2O + (2E)-Octenoyl-CoA  (cytosol_0)
   Genes: (Ochrobactrum_A_rhizosphaerae_MAG_01__testmultiplegenomes.RAST.CDS.2734 or Ochrobactrum_A_rhizosphaerae_MAG_01__testmultiplegenomes.RAST.CDS.1270 or Ochrobactrum_A_rhizosphaerae_MAG_01__testmultiplegenomes.RAST.CDS.3306 or Ochrobactrum_A_rhizosphaerae_MAG_01__testmultiplegenomes.RAST.CDS.2731) or Ochrobactrum_A_rhizosphaerae_MAG_01__testmultiplegenomes.RAST.CDS.2319

11. Decanoyl-CoA:acetyl-CoA C-acyltransferase (rxn03243_c0), EC 2.3.1.16
   Acetyl-CoA + Decanoyl-CoA <=> CoA + 3-Oxododecanoyl-CoA  (cytosol_0)
   Genes: Ochrobactrum_A_rhizosphaerae_MAG_01__testmultiplegenomes.RAST.CDS.1923 or Ochrobactrum_A_rhizosphaerae_MAG_01__testmultiplegenomes.RAST.CDS.1923

12. Palmitoyl-CoA hydrolase (rxn00943_c0), EC 3.1.2.2, 3.1.2.22
   H2O + Palmitoyl-CoA => CoA + H+ + Palmitate  (cytosol_0)
   Genes: Ochrobactrum_A_rhizosphaerae_MAG_01__testmultiplegenomes.RAST.CDS.1447

13. (S)-3-Hydroxytetradecanoyl-CoA hydro-lyase (rxn03241_c0), EC 4.2.1.17, 4.2.1.74
   (S)-3-Hydroxytetradecanoyl-CoA <=> H2O + (2E)-Tetradecenoyl-CoA  (cytosol_0)
   Genes: (Ochrobactrum_A_rhizosphaerae_MAG_01__testmultiplegenomes.RAST.CDS.1270 or Ochrobactrum_A_rhizosphaerae_MAG_01__testmultiplegenomes.RAST.CDS.2734 or Ochrobactrum_A_rhizosphaerae_MAG_01__testmultiplegenomes.RAST.CDS.3306 or Ochrobactrum_A_rhizosphaerae_MAG_01__testmultiplegenomes.RAST.CDS.2731) or Ochrobactrum_A_rhizosphaerae_MAG_01__testmultiplegenomes.RAST.CDS.2319

14. Lauroyl-CoA:acetyl-CoA C-acyltransferase (rxn06510_c0), EC 2.3.1.16
   Acetyl-CoA + Lauroyl-CoA <=> CoA + 3-Oxotetradecanoyl-CoA  (cytosol_0)
   Genes: Ochrobactrum_A_rhizosphaerae_MAG_01__testmultiplegenomes.RAST.CDS.1923 or Ochrobactrum_A_rhizosphaerae_MAG_01__testmultiplegenomes.RAST.CDS.1923

Genes: Ochrobactrum_A_rhizosphaerae_MAG_01__testmultiplegenomes.RAST.CDS.2731, Ochrobactrum_A_rhizosphaerae_MAG_01__testmultiplegenomes.RAST.CDS.1270, Ochrobactrum_A_rhizosphaerae_MAG_01__testmultiplegenomes.RAST.CDS.2734, Ochrobactrum_A_rhizosphaerae_MAG_01__testmultiplegenomes.RAST.CDS.3306, Ochrobactrum_A_rhizosphaerae_MAG_01__testmultiplegenomes.RAST.CDS.2319, Ochrobactrum_A_rhizosphaerae_MAG_01__testmultiplegenomes.RAST.CDS.1923, Ochrobactrum_A_rhizosphaerae_MAG_01__testmultiplegenomes.RAST.CDS.762, Ochrobactrum_A_rhizosphaerae_MAG_01__testmultiplegenomes.RAST.CDS.2730, Ochrobactrum_A_rhizosphaerae_MAG_01__testmultiplegenomes.RAST.CDS.1447